699034.5 (emmamglass/PATHGENN): Lipopolysaccharide biosynthesis
Organism: Clostridioides difficile BI1
4 reactions and 4 genes.
The model file names no subsystems; reactions are grouped by the subsystem or pathway that their identifiers have in BiGG, VMH, KEGG or MetaCyc, so a group may be only a fragment of its pathway.
Gene identifiers with a prefix, such as bacc:BRDCF_p905, appear to be sequence matches in KEGG and can belong to other species.

1. Udp-2,3-Bis(3-Hydroxytetradecanoyl)Glucosamine:2,3-Bis-(3-Hydroxytetradecanoyl)-Alpha-D-Glucosaminyl-1-Phosphate 2,3-Bis(3-Hydroxytetradecanoyl)-Glucosaminyltransferase, EC 2.4.1.182
   UDP-2,3-bis(3-hydroxytetradecanoyl)glucosamine + Lipid X <=> Lipid A disaccharide + UDP  (cytosol)
   Genes: bacc:BRDCF_p905

2. 3-Deoxy-Manno-Octulosonate-8-Phosphatase, EC 3.1.3.45
   3-Deoxy-D-manno-octulosonate8-phosphate + H2O => Phosphate + KDO  (cytosol)
   Genes: era:ERE_05920

3. CTP:3-deoxy-D-manno-octulosonate cytidylyltransferase, EC 2.7.7.38
   KDO + CTP => CMP-KDO + PPi + H+  (cytosol)
   Genes: cmed:FE773_05215

4. Endotoxin Synthesis (myristoyl transferase), EC 2.3.1.-
   kdo2-lipid a + ACP <=> Lauroyl-KDO2-lipid IV(A) + Myristoyl-ACP  (cytosol)
   Genes: btrh:F543_17070

Genes: bacc:BRDCF_p905, cmed:FE773_05215, era:ERE_05920, btrh:F543_17070